Mycinamicin biosynthesis, malonyl-CoA + methylmalonyl-CoA => protomycinolide IV => mycinamicin II in an organism or community that the file does not name
Subsystem of kegg_model (ArnaudBelcour/kegg2bipartitegraph), a genome-scale metabolic model of an organism or community that the file does not name. It holds 8 reactions and 12 genes.

1. R12660
   3 Malonyl-CoA + 5 Methylmalonyl-CoA + 7 NADPH + 7 H+ -> Protomycinolide IV + 8 CoA + 8 CO2 + 4 H2O + 7 NADP+  (cytosol)
   Genes: K24528 or K24559 or K24560 or K24561 or K24562

2. dTDP-3-dimethylamino-3,4,6-trideoxy-alpha-D-glucopyranose:protomycinolide-IV 5-O-(3-dimethylamino-3,4,6-trideoxy-beta-D-glucosyl)transferase;
   dTDP-D-desosamine + Protomycinolide IV -> Mycinamicin VIII + dTDP  (cytosol)
   Genes: K24529

3. mycinamicin-VIII,NADPH:oxygen oxidoreductase (21-hydroxylating)
   Mycinamicin VIII + NADPH + Oxygen + H+ -> Mycinamicin VII + NADP+ + H2O  (cytosol)
   Genes: K24292 or K24530

4. dTDP-6-deoxy-alpha-D-allose:mycinamicin-VII 21-O-6-deoxy-beta-D-allosyltransferase
   dTDP-6-deoxy-D-allose + Mycinamicin VII -> Mycinamicin VI + dTDP  (cytosol)
   Genes: K24531

5. S-adenosyl-L-methionine:mycinamicin VI 2''-O-methyltransferase
   Mycinamicin VI + S-Adenosyl-L-methionine -> Mycinamicin III + S-Adenosyl-L-homocysteine  (cytosol)
   Genes: K21540

6. S-adenosyl-L-methionine:mycinamicin III 3''-O-methyltransferase
   Mycinamicin III + S-Adenosyl-L-methionine -> Mycinamicin IV + S-Adenosyl-L-homocysteine  (cytosol)
   Genes: K21539

7. mycinamicin-IV,NADPH:oxygen oxidoreductase (14-hydroxylating)
   Mycinamicin IV + NADPH + Oxygen + H+ -> Mycinamicin V + NADP+ + H2O  (cytosol)
   Genes: K24390

8. mycinamicin-V,NADPH:oxygen oxidoreductase (12,13-epoxidizing)
   Mycinamicin V + NADPH + Oxygen + H+ -> Mycinamicin II + NADP+ + H2O  (cytosol)
   Genes: K24390

Genes: K24390, K21540, K24292, K24530, K21539, K24529, K24531, K24528, K24559, K24560, K24561, K24562